# Streptomycin biosynthesis - Legionella pneumophila Lens (serogroup 1)
KEGG pathway lpf00521
Organism: Legionella pneumophila Lens (serogroup 1) (Prokaryotes > Bacteria > other Gammaproteobacteria > Legionella)
Genes are placed on KEGG's reference pathway by orthology. The organism may not use every step.
Class: Metabolism > Biosynthesis of other secondary metabolites

Streptomycin is an aminocyclitol-aminoglycoside antibiotic produced by Streptomyces griseus. Streptomycin consists of aminocyclitol (streptidine), 6-deoxyhexose (streptose), and N-methyl-L-glucosamine moieties, which are formed by independent biosynthetic pathways. All of the moieties are derived from D-glucose. The streptidine moiety is synthesized via myo-inositol, which is then oxidized at C-1 and transaminated to give scyllo-inosamine. After phosphorylation, the compound is transamidinated by arginine. The same procedure is repeated at the C-3 position. The streptose moiety is made from D-glucose via a dTDP-glucose pathway. The exact biosynthetic route for the N-methyl-L-glucosamine moiety is unknown, though the biosynthetic gene cluster have been proposed.

dTDP-L-Rha biosynthesis, Glc-1P => dTDP-L-Rha (module M00793, complete in this genome):
Step 1: D-Glucose 1-phosphate => dTDP-glucose. dTTP + D-Glucose 1-phosphate <=> Diphosphate + dTDP-glucose (R02328, EC 2.7.7.24). Catalysed by glucose-1-phosphate thymidylyltransferase: rmlA (lpl0797).
Step 2: dTDP-glucose => dTDP-4-oxo-6-deoxy-D-glucose. dTDP-glucose <=> dTDP-4-oxo-6-deoxy-D-glucose + H2O (R06513, EC 4.2.1.46). Catalysed by dTDP-glucose 4,6-dehydratase: rmlB (lpl0795).
Step 3: dTDP-4-oxo-6-deoxy-D-glucose <=> dTDP-4-dehydro-beta-L-rhamnose (R06514, EC 5.1.3.13). Catalysed by dTDP-4-dehydrorhamnose 3,5-epimerase: rmlC (lpl0793).
Step 4: dTDP-4-dehydro-beta-L-rhamnose => dTDP-L-rhamnose. dTDP-L-rhamnose + NADP+ <=> dTDP-4-dehydro-beta-L-rhamnose + NADPH + H+ (R02777, EC 1.1.1.133). Catalysed by dTDP-4-dehydrorhamnose reductase: rmlD (lpl0794).

Further reactions:
1D-myo-Inositol 3-phosphate => myo-Inositol. 1D-myo-Inositol 3-phosphate + H2O <=> myo-Inositol + Orthophosphate (R01187, EC 3.1.3.25). Catalysed by myo-inositol-1(or 4)-monophosphatase: lpl1712.
myo-Inositol => 2,4,6/3,5-Pentahydroxycyclohexanone. myo-Inositol + NAD+ <=> 2,4,6/3,5-Pentahydroxycyclohexanone + NADH + H+ (R01183, EC 1.1.1.18). Catalysed by myo-inositol 2-dehydrogenase / D-chiro-inositol 1-dehydrogenase: iolG (lpl1618).
D-Glucose => D-Glucose 6-phosphate. ATP + D-Glucose <=> ADP + D-Glucose 6-phosphate (R00299, EC 2.7.1.2). Catalysed by glucokinase: glk (lpl0462).

Modules complete in this genome:
dTDP-L-Rha biosynthesis, Glc-1P => dTDP-L-Rha (M00793)
